Purine metabolism - Clostridium botulinum F 230613
KEGG pathway cbm00230
Organism: Clostridium botulinum F 230613 (Prokaryotes > Bacteria > Clostridia > Clostridium)
The steps and any description are KEGG's general ones. This genome's genes are matched to them by orthology.
Class: Metabolism > Nucleotide metabolism

Adenine ribonucleotide degradation, AMP => Urate (module M00958, complete in this genome)
Step 1: AMP => IMP. Reaction R00181. No gene is listed for this step.
Step 2: IMP => Inosine. IMP + H2O <=> Inosine + Orthophosphate (R01126, EC 3.1.3.5). Catalysed by 5'/3'-nucleotidase: surE (CBF_0266).
Step 3: From the substrate of step 1: AMP => Adenosine. AMP + H2O <=> Adenosine + Orthophosphate (R00183, EC 3.1.3.5). Catalysed by 5'/3'-nucleotidase: surE.
Step 4: Adenosine => Inosine. Adenosine + H2O <=> Inosine + Ammonia (R01560, EC 3.5.4.4). Catalysed by purine-nucleoside/S-methyl-5'-thioadenosine phosphorylase / adenosine deaminase: CBF_2583.
Step 5: Inosine <=> Hypoxanthine. Inosine + Orthophosphate <=> Hypoxanthine + alpha-D-Ribose 1-phosphate (R01863, EC 2.4.2.1). Catalysed by purine-nucleoside phosphorylase: punA (CBF_1848); purine-nucleoside/S-methyl-5'-thioadenosine phosphorylase / adenosine deaminase: CBF_2583; purine/pyrimidine-nucleoside phosphorylase: CBF_3312.
Step 6: Hypoxanthine => Xanthine. Hypoxanthine + NAD+ + H2O <=> Xanthine + NADH + H+ (R01768, EC 1.17.1.4). Catalysed by xanthine dehydrogenase molybdenum-binding subunit: CBF_1344; xanthine dehydrogenase FAD-binding subunit: CBF_1345; xanthine dehydrogenase iron-sulfur-binding subunit: CBF_1346.
Step 7: Xanthine => Urate. Xanthine + NAD+ + H2O <=> Urate + NADH + H+ (R02103, EC 1.17.1.4). Catalysed by xanthine dehydrogenase molybdenum-binding subunit: CBF_1344; xanthine dehydrogenase FAD-binding subunit: CBF_1345; xanthine dehydrogenase iron-sulfur-binding subunit: CBF_1346.

Guanine ribonucleotide degradation, GMP => Urate (module M00959, complete in this genome)
Step 1: GMP => Guanosine. GMP + H2O <=> Guanosine + Orthophosphate (R01227, EC 3.1.3.5). Catalysed by 5'/3'-nucleotidase: surE.
Step 2: Guanosine <=> Guanine. Guanosine + Orthophosphate <=> Guanine + alpha-D-Ribose 1-phosphate (R02147, EC 2.4.2.1). Catalysed by purine-nucleoside phosphorylase: punA; purine-nucleoside/S-methyl-5'-thioadenosine phosphorylase / adenosine deaminase: CBF_2583; purine/pyrimidine-nucleoside phosphorylase: CBF_3312.
Step 3: Guanine => Xanthine. Guanine + H2O <=> Xanthine + Ammonia (R01676, EC 3.5.4.3). Catalysed by guanine deaminase: CBF_1347.
Step 4: Xanthine => Urate. Reaction R02103 (CBF_1344, CBF_1345, CBF_1346), as in step 7 of module M00958.

De novo purine biosynthesis, PRPP + glutamine => IMP (module M00048, partly present)
Step 1: 5-Phospho-alpha-D-ribose 1-diphosphate + L-Glutamine => 5-Phosphoribosylamine. 5-Phosphoribosylamine + Diphosphate + L-Glutamate <=> L-Glutamine + 5-Phospho-alpha-D-ribose 1-diphosphate + H2O (R01072, EC 2.4.2.14). Catalysed by amidophosphoribosyltransferase: purF-1 (CBF_2925), purF-2 (CBF_2960).
Step 2: 5-Phosphoribosylamine => 5'-Phosphoribosylglycinamide. ATP + 5-Phosphoribosylamine + Glycine <=> ADP + Orthophosphate + 5'-Phosphoribosylglycinamide (R04144, EC 6.3.4.13). Catalysed by phosphoribosylamine---glycine ligase: purD (CBF_2921).
Step 3: 5'-Phosphoribosylglycinamide => 5'-Phosphoribosyl-N-formylglycinamide. 10-Formyltetrahydrofolate + 5'-Phosphoribosylglycinamide <=> Tetrahydrofolate + 5'-Phosphoribosyl-N-formylglycinamide (R04325, EC 2.1.2.2). Catalysed by phosphoribosylglycinamide formyltransferase 1: purN (CBF_2923).
Step 4: 5'-Phosphoribosyl-N-formylglycinamide => 2-(Formamido)-N1-(5'-phosphoribosyl)acetamidine. ATP + 5'-Phosphoribosyl-N-formylglycinamide + L-Glutamine + H2O <=> ADP + Orthophosphate + 2-(Formamido)-N1-(5'-phosphoribosyl)acetamidine + L-Glutamate (R04463, EC 6.3.5.3). Catalysed by phosphoribosylformylglycinamidine synthase: CBF_2635.
Step 5: 2-(Formamido)-N1-(5'-phosphoribosyl)acetamidine => Aminoimidazole ribotide. ATP + 2-(Formamido)-N1-(5'-phosphoribosyl)acetamidine <=> ADP + Orthophosphate + Aminoimidazole ribotide (R04208, EC 6.3.3.1). Catalysed by phosphoribosylformylglycinamidine cyclo-ligase: purM (CBF_2924).
Step 6: Aminoimidazole ribotide => 5-Carboxyamino-1-(5-phospho-D-ribosyl)imidazole. Reaction R07404. No gene is listed for this step.
Step 7: 5-Carboxyamino-1-(5-phospho-D-ribosyl)imidazole <=> 1-(5-Phospho-D-ribosyl)-5-amino-4-imidazolecarboxylate (R07405, EC 5.4.99.18). Catalysed by 5-(carboxyamino)imidazole ribonucleotide mutase: purE (CBF_2927).
Step 8: 1-(5-Phospho-D-ribosyl)-5-amino-4-imidazolecarboxylate <=> 1-(5'-Phosphoribosyl)-5-amino-4-(N-succinocarboxamide)-imidazole. ATP + 1-(5-Phospho-D-ribosyl)-5-amino-4-imidazolecarboxylate + L-Aspartate <=> ADP + Orthophosphate + 1-(5'-Phosphoribosyl)-5-amino-4-(N-succinocarboxamide)-imidazole (R04591, EC 6.3.2.6). Catalysed by phosphoribosylaminoimidazole-succinocarboxamide synthase: purC (CBF_2926).
Step 9: 1-(5'-Phosphoribosyl)-5-amino-4-(N-succinocarboxamide)-imidazole <=> 1-(5'-Phosphoribosyl)-5-amino-4-imidazolecarboxamide. 1-(5'-Phosphoribosyl)-5-amino-4-(N-succinocarboxamide)-imidazole <=> Fumarate + 1-(5'-Phosphoribosyl)-5-amino-4-imidazolecarboxamide (R04559, EC 4.3.2.2). Catalysed by adenylosuccinate lyase: CBF_2441.
Step 10: 1-(5'-Phosphoribosyl)-5-amino-4-imidazolecarboxamide => 1-(5'-Phosphoribosyl)-5-formamido-4-imidazolecarboxamide. 10-Formyltetrahydrofolate + 1-(5'-Phosphoribosyl)-5-amino-4-imidazolecarboxamide <=> Tetrahydrofolate + 1-(5'-Phosphoribosyl)-5-formamido-4-imidazolecarboxamide (R04560, EC 2.1.2.3). Catalysed by phosphoribosylaminoimidazolecarboxamide formyltransferase / IMP cyclohydrolase: purH (CBF_2922).
Step 11: 1-(5'-Phosphoribosyl)-5-formamido-4-imidazolecarboxamide <=> IMP. IMP + H2O <=> 1-(5'-Phosphoribosyl)-5-formamido-4-imidazolecarboxamide (R01127, EC 3.5.4.10). Catalysed by phosphoribosylaminoimidazolecarboxamide formyltransferase / IMP cyclohydrolase: purH.

Guanine ribonucleotide biosynthesis, IMP => GDP,GTP (module M00050, partly present)
Step 1: IMP => Xanthosine 5'-phosphate. IMP + NAD+ + H2O <=> Xanthosine 5'-phosphate + NADH + H+ (R01130, EC 1.1.1.205). Catalysed by IMP dehydrogenase: guaB (CBF_3448).
Step 2: Xanthosine 5'-phosphate => GMP. ATP + Xanthosine 5'-phosphate + Ammonia <=> AMP + Diphosphate + GMP (R01230, EC 6.3.5.2). Catalysed by GMP synthase (glutamine-hydrolysing): guaA (CBF_3447). Alternatively: ATP + Xanthosine 5'-phosphate + L-Glutamine + H2O <=> AMP + Diphosphate + GMP + L-Glutamate (R01231, EC 6.3.5.2). Catalysed by GMP synthase (glutamine-hydrolysing): guaA.
Step 3: GMP <=> GDP. ATP + GMP <=> ADP + GDP (R00332, EC 2.7.4.8). Catalysed by guanylate kinase: gmk (CBF_2566).
Step 4: GDP <=> GTP. Reaction R00330. No gene is listed for this step.

Adenine ribonucleotide biosynthesis, IMP => ADP,ATP (module M00049, partly present)
Step 1: IMP => N6-(1,2-Dicarboxyethyl)-AMP. GTP + IMP + L-Aspartate <=> GDP + Orthophosphate + N6-(1,2-Dicarboxyethyl)-AMP (R01135, EC 6.3.4.4). Catalysed by adenylosuccinate synthase: purA (CBF_3810).
Step 2: N6-(1,2-Dicarboxyethyl)-AMP => AMP. N6-(1,2-Dicarboxyethyl)-AMP <=> Fumarate + AMP (R01083, EC 4.3.2.2). Catalysed by adenylosuccinate lyase: CBF_2441.
Step 3: AMP <=> ADP. ATP + AMP <=> 2 ADP (R00127, EC 2.7.4.3). Catalysed by adenylate kinase: adk (CBF_3627).
Step 4: ADP <=> ATP. Reaction R00331. No gene is listed for this step.

Further reactions
- D-Ribose 5-phosphate => 5-Phospho-alpha-D-ribose 1-diphosphate. ATP + D-Ribose 5-phosphate <=> AMP + 5-Phospho-alpha-D-ribose 1-diphosphate (R01049, EC 2.7.6.1). Catalysed by ribose-phosphate pyrophosphokinase: prsA-2 (CBF_3731).
- 1-(5'-Phosphoribosyl)-5-amino-4-imidazolecarboxamide <=> 5-Amino-4-imidazolecarboxyamide. 1-(5'-Phosphoribosyl)-5-amino-4-imidazolecarboxamide + Diphosphate <=> 5-Amino-4-imidazolecarboxyamide + 5-Phospho-alpha-D-ribose 1-diphosphate (R04378, EC 2.4.2.7). Catalysed by adenine phosphoribosyltransferase: apt (CBF_3108).
- Adenine => Hypoxanthine. Adenine + H2O <=> Hypoxanthine + Ammonia (R01244, EC 3.5.4.2). Catalysed by adenine deaminase: ade (CBF_0335).
- Hypoxanthine => IMP. IMP + Diphosphate <=> Hypoxanthine + 5-Phospho-alpha-D-ribose 1-diphosphate (R01132, EC 2.4.2.8). Catalysed by hypoxanthine phosphoribosyltransferase: CBF_3129, hpt-2 (CBF_3709).
- Adenine <=> Deoxyadenosine. Deoxyadenosine + Orthophosphate <=> Adenine + 2-Deoxy-D-ribose 1-phosphate (R02557, EC 2.4.2.1). Catalysed by purine-nucleoside phosphorylase: punA.
- dAMP <=> dADP. ATP + dAMP <=> ADP + dADP (R01547, EC 2.7.4.3). Catalysed by adenylate kinase: adk.
- dAMP <=> Deoxyadenosine. dAMP + H2O <=> Deoxyadenosine + Orthophosphate (R02088, EC 3.1.3.5). Catalysed by 5'/3'-nucleotidase: surE.
- Deoxyinosine <=> Hypoxanthine. Deoxyinosine + Orthophosphate <=> Hypoxanthine + 2-Deoxy-D-ribose 1-phosphate (R02748, EC 2.4.2.1). Catalysed by purine-nucleoside phosphorylase: punA.
- AMP <=> Adenine. AMP + Diphosphate <=> Adenine + 5-Phospho-alpha-D-ribose 1-diphosphate (R00190, EC 2.4.2.7). Catalysed by adenine phosphoribosyltransferase: apt.
- Adenosine <=> Adenine. Adenosine + Orthophosphate <=> Adenine + alpha-D-Ribose 1-phosphate (R01561, EC 2.4.2.1). Catalysed by purine-nucleoside phosphorylase: punA; purine-nucleoside/S-methyl-5'-thioadenosine phosphorylase / adenosine deaminase: CBF_2583; purine/pyrimidine-nucleoside phosphorylase: CBF_3312.
- Xanthine => Xanthosine 5'-phosphate. Xanthosine 5'-phosphate + Diphosphate <=> Xanthine + 5-Phospho-alpha-D-ribose 1-diphosphate (R02142, EC 2.4.2.22, 2.4.2.8). Catalysed by hypoxanthine phosphoribosyltransferase: CBF_3129, hpt-2; xanthine phosphoribosyltransferase: xpt-1 (CBF_0355), xpt-2 (CBF_1197).
- Xanthosine 5'-phosphate => Xanthosine. Xanthosine 5'-phosphate + H2O <=> Xanthosine + Orthophosphate (R02719, EC 3.1.3.5). Catalysed by 5'/3'-nucleotidase: surE.
- Xanthosine <=> Xanthine. Xanthosine + Orthophosphate <=> Xanthine + alpha-D-Ribose 1-phosphate (R02297, EC 2.4.2.1). Catalysed by purine-nucleoside phosphorylase: punA; purine/pyrimidine-nucleoside phosphorylase: CBF_3312.
- Carbamoyl phosphate => HCO3- + Ammonia. ATP + Ammonia + HCO3- <=> ADP + Carbamoyl phosphate + H2O (R00150, EC 2.7.2.2). Catalysed by carbamate kinase: arcC (CBF_2649).
- P1,P4-Bis(5'-adenosyl)tetraphosphate => ADP. P1,P4-Bis(5'-adenosyl)tetraphosphate + H2O <=> 2 ADP (R00125, EC 3.6.1.41). Catalysed by bis(5'-nucleosyl)-tetraphosphatase (symmetrical): CBF_3028.
- ATP => ADP. ATP + H2O <=> ADP + Orthophosphate (R00086, EC 3.6.1.15). Catalysed by nucleoside-triphosphatase: CBF_2942.
- ATP => 3',5'-Cyclic AMP. ATP <=> 3',5'-Cyclic AMP + Diphosphate (R00089, EC 4.6.1.1). Catalysed by adenylate cyclase, class 2: CBF_0224.
- ATP => dATP. ATP + Formate <=> dATP + CO2 + H2O (R11634, EC 1.1.98.6). Catalysed by ribonucleoside-triphosphate reductase (formate): CBF_0122.
- Guanine => GMP. GMP + Diphosphate <=> Guanine + 5-Phospho-alpha-D-ribose 1-diphosphate (R01229, EC 2.4.2.22, 2.4.2.8). Catalysed by hypoxanthine phosphoribosyltransferase: CBF_3129, hpt-2; xanthine phosphoribosyltransferase: xpt-1, xpt-2.
- dGTP => dGMP. dGTP + H2O <=> dGMP + Diphosphate (R01855, EC 3.6.1.-). Catalysed by XTP/dITP diphosphohydrolase: CBF_3413.
- dGMP <=> Deoxyguanosine. dGMP + H2O <=> Deoxyguanosine + Orthophosphate (R01968, EC 3.1.3.5). Catalysed by 5'/3'-nucleotidase: surE.
- dGMP <=> dGDP. ATP + dGMP <=> ADP + dGDP (R02090, EC 2.7.4.8). Catalysed by guanylate kinase: gmk.
- N6-Succino-2-amino-2'-deoxyadenylate => dZMP. N6-Succino-2-amino-2'-deoxyadenylate <=> dZMP + Fumarate (R12851, EC 4.3.2.2). Catalysed by adenylosuccinate lyase: CBF_2441.
- dZMP => dZDP. dZMP + ATP <=> dZDP + ADP (R12852, EC 2.7.4.8). Catalysed by guanylate kinase: gmk.
- Deoxyguanosine <=> Guanine. Deoxyguanosine + Orthophosphate <=> Guanine + 2-Deoxy-D-ribose 1-phosphate (R01969, EC 2.4.2.1). Catalysed by purine-nucleoside phosphorylase: punA.
- dGTP => Deoxyguanosine. dGTP + H2O <=> Deoxyguanosine + Triphosphate (R01856, EC 3.1.5.1). Catalysed by dGTPase: CBF_2984.
- GTP => Guanosine 3'-diphosphate 5'-triphosphate. ATP + GTP <=> AMP + Guanosine 3'-diphosphate 5'-triphosphate (R00429, EC 2.7.6.5). Catalysed by GTP diphosphokinase / guanosine-3',5'-bis(diphosphate) 3'-diphosphatase: relA (CBF_3107); GTP pyrophosphokinase: CBF_0216.
- Guanosine 3',5'-bis(diphosphate) <=> GDP. Guanosine 3',5'-bis(diphosphate) + H2O <=> GDP + Diphosphate (R00336, EC 3.1.7.2). Catalysed by GTP diphosphokinase / guanosine-3',5'-bis(diphosphate) 3'-diphosphatase: relA.
- GTP => 3',5'-Cyclic GMP. GTP <=> 3',5'-Cyclic GMP + Diphosphate (R00434, EC 4.6.1.1). Catalysed by adenylate cyclase, class 2: CBF_0224.
- GTP => dGTP. GTP + Formate <=> dGTP + CO2 + H2O (R11633, EC 1.1.98.6). Catalysed by ribonucleoside-triphosphate reductase (formate): CBF_0122.
- ITP => IMP. ITP + H2O <=> IMP + Diphosphate (R00720, EC 3.6.1.66). Catalysed by XTP/dITP diphosphohydrolase: CBF_3413.
- ADP-ribose => D-Ribose 5-phosphate. ADP-ribose + H2O <=> AMP + D-Ribose 5-phosphate (R01054, EC 3.6.1.13, 3.6.1.-). Catalysed by ADP-ribose diphosphatase: CBF_0526, CBF_1852.
- alpha-D-Ribose 1-phosphate <=> D-Ribose 5-phosphate (R01057, EC 5.4.2.2). Catalysed by phosphoglucomutase: CBF_3163, CBF_3813.
- XTP => Xanthosine 5'-phosphate. XTP + H2O <=> Xanthosine 5'-phosphate + Diphosphate (R02720, EC 3.6.1.66). Catalysed by XTP/dITP diphosphohydrolase: CBF_3413.
- dITP => 2'-Deoxyinosine 5'-phosphate. dITP + H2O <=> 2'-Deoxyinosine 5'-phosphate + Diphosphate (R03531, EC 3.6.1.66). Catalysed by XTP/dITP diphosphohydrolase: CBF_3413.
- 3'-AMP => Adenosine. 3'-AMP + H2O <=> Adenosine + Orthophosphate (R01562, EC 3.1.3.6). Catalysed by 5'/3'-nucleotidase: surE.
- Guanosine 3'-phosphate => Guanosine. Guanosine 3'-phosphate + H2O <=> Guanosine + Orthophosphate (R02148, EC 3.1.3.6). Catalysed by 5'/3'-nucleotidase: surE.

Modules complete in this genome
- PRPP biosynthesis, ribose-5P => PRPP (M00005)
- Guanine ribonucleotide degradation, GMP => Urate (M00959)
- Adenine ribonucleotide degradation, AMP => Urate (M00958)
